One subsystem of blankName (saracardoso/Metabolic_Models), a genome-scale metabolic model of Homo sapiens: 8 reactions and 7 genes.

1. MAR03027
   L-carnitine [cytosol] + malonyl-carnitin [peroxisome] ⇌ L-carnitine [peroxisome] + malonyl-carnitin [cytosol]
   Evidence: PMID 14598172, 18406340, 6361812, 8132483, 1735445, 1988962, 2351134, 2355017, 7892212

2. MAR03028, EC 2.3.1.21
   CoA + malonyl-carnitin ⇌ L-carnitine + malonyl-CoA  (peroxisome)
   Genes: CPT1A or CPT1C or CPT1B
   Evidence: PMID 1735445, 1988962, 2355017, 6361812, 7892212

3. MAR03030, EC 2.3.1.7
   CoA + O-acetylcarnitine ⇌ acetyl-CoA + L-carnitine  (peroxisome)
   Genes: CRAT
   Evidence: PMID 2351134, 12562770, 14598172, 2351134, 6361812, 8132483

4. MAR03035
   L-carnitine [cytosol] + O-propanoylcarnitine [peroxisome] ⇌ L-carnitine [peroxisome] + O-propanoylcarnitine [cytosol]
   Genes: SLC25A20 or SLC25A29

5. MAR03037, EC 2.3.1.137
   CoA + O-propanoylcarnitine ⇌ L-carnitine + propanoyl-CoA  (peroxisome)
   Genes: CRAT
   Evidence: PMID 2351134, 12562770

6. MAR03029
   L-carnitine [cytosol] + O-acetylcarnitine [peroxisome] → L-carnitine [peroxisome] + O-acetylcarnitine [cytosol]
   Genes: CRAT
   Evidence: PMID 14598172, 1735445, 18406340, 1988962, 2351134, 2355017, 6361812, 7892212, 8132483 Closed in the default model.

7. MAR03033
   L-carnitine [cytosol] + L-octanoylcarnitine [peroxisome] → L-carnitine [peroxisome] + L-octanoylcarnitine [cytosol]
   Genes: SLC25A20 or SLC25A29
   Evidence: PMID 14598172, 18406340, 6361812, 8132483, 1735445, 1988962, 2351134, 2355017, 7892212 Closed in the default model.

8. MAR03034, EC 2.3.1.137
   CoA + L-octanoylcarnitine → L-carnitine + octanoyl-CoA  (peroxisome)
   Genes: CROT
   Evidence: PMID 1735445, 1988962, 2355017, 6361812, 7892212 Closed in the default model.

Genes: CPT1A, CPT1C, CPT1B, CRAT, SLC25A20, SLC25A29, CROT

Subsystem: Carnitine shuttle (peroxisomal)